One subsystem of 2702.475 (emmamglass/bacterialvaginosis_interactions), a genome-scale metabolic model of Gardnerella vaginalis: 4 reactions and 6 genes.
The model file names no subsystems; reactions are grouped by the subsystem or pathway that their identifiers have in BiGG, VMH, KEGG or MetaCyc, so a group may be only a fragment of its pathway.
Gene identifiers with a prefix, such as gom:D7316_01316, appear to be sequence matches in KEGG and can belong to other species.

1. Sn-Glycerol-3-Phosphate Phosphohydrolase, EC 3.1.3.21
   Glycerol-3-phosphate + H2O → Glycerol + Phosphate  (cytosol)
   Genes: gom:D7316_01316 or gva:HMPREF0424_0678

2. Phosphatidylglycerol:Membrane-Derived-Oligosaccharide-D-Glucose Glycerophosphotransferase, EC 2.7.8.20
   Diglucosyl-diacylglycerol + Phosphatidylglycerol ⇌ Glycerophosphoglycoglycerolipid + 1,2-Diacyl-sn-glycerol  (cytosol)
   Genes: clj:CLJU_c08770

3. ATP:1,2-diacylglycerol 3-phosphotransferase, EC 2.7.1.107
   1,2-Diacyl-sn-glycerol + ATP ⇌ 1,2-diacyl-sn-glycerol 3-phosphate + ADP + H+  (cytosol)
   Genes: apr:Apre_0330 or bado:BBMN23_0398

4. UDPglucose:1,2-diacylglycerol 3-D-glucosyltransferase, EC 2.4.1.157, 2.4.1.336
   UDP-glucose + 1,2-Diacyl-sn-glycerol ⇌ Glcbeta1->3acyl2Gro + UDP  (cytosol)
   Genes: gva:HMPREF0424_1138

Genes: gom:D7316_01316, gva:HMPREF0424_0678, apr:Apre_0330, bado:BBMN23_0398, clj:CLJU_c08770, gva:HMPREF0424_1138

Subsystem: Glycerolipid metabolism